A KEGG organism pathway
Organism: Serratia sp. SCBI (Prokaryotes > Bacteria > Enterobacteria > Serratia)
Projected from a reference pathway through KEGG orthologs, so not all of it need apply to this organism.
Only part of this genome's gene assignments is listed here. (part 7 of 10)

[Further reactions]
D-Ribose 5-phosphate <=> 5-Phospho-alpha-D-ribose 1-diphosphate. ATP + D-Ribose 5-phosphate <=> AMP + 5-Phospho-alpha-D-ribose 1-diphosphate (R01049, EC 2.7.6.1). Catalysed by ribose-phosphate pyrophosphokinase: SERRSCBI_09410.
2-Oxoadipate <=> Glutaryl-CoA. 2-Oxoadipate + CoA + NAD+ <=> Glutaryl-CoA + CO2 + NADH + H+ (R01933, EC 1.2.1.-). Catalysed by dihydrolipoyl dehydrogenase: SERRSCBI_20005, SERRSCBI_22800; 2-oxoglutarate dehydrogenase E2 component (dihydrolipoamide succinyltransferase): SERRSCBI_05825.
3-Dehydroshikimate <=> 3,4-Dihydroxybenzoate. 3-Dehydroshikimate <=> 3,4-Dihydroxybenzoate + H2O (R01627, EC 4.2.1.118). Catalysed by 3-dehydroshikimate dehydratase: SERRSCBI_15305.
Malonyl-[acyl-carrier protein] + Hexadecanoyl-[acp] <=> 3-Oxostearoyl-[acp]. Hexadecanoyl-[acp] + Malonyl-[acyl-carrier protein] <=> 3-Oxostearoyl-[acp] + Acyl-carrier protein + CO2 (R07762, EC 2.3.1.179, 2.3.1.41). Catalysed by 3-oxoacyl-[acyl-carrier-protein] synthase I: SERRSCBI_16870; 3-oxoacyl-[acyl-carrier-protein] synthase II: SERRSCBI_08340, SERRSCBI_08975, SERRSCBI_19300.
3-Oxostearoyl-[acp] <=> (3R)-3-Hydroxyoctadecanoyl-[acyl-carrier protein]. 3-Oxostearoyl-[acp] + NADPH + H+ <=> (3R)-3-Hydroxyoctadecanoyl-[acyl-carrier protein] + NADP+ (R07763, EC 1.1.1.100). Catalysed by 3-oxoacyl-[acyl-carrier protein] reductase: SERRSCBI_02735, fabG, SERRSCBI_14630, SERRSCBI_18630, SERRSCBI_21265.
(3R)-3-Hydroxyoctadecanoyl-[acyl-carrier protein] <=> (2E)-Octadecenoyl-[acp]. (3R)-3-Hydroxyoctadecanoyl-[acyl-carrier protein] <=> (2E)-Octadecenoyl-[acp] + H2O (R07764, EC 2.3.1.-, 4.2.1.-). Catalysed by 3-hydroxyacyl-[acyl-carrier-protein] dehydratase: SERRSCBI_11210, SERRSCBI_18870.
Octanoic acid <=> [Lipoyl-carrier protein E2]-N6-octanoyl-L-lysine. ATP + Octanoic acid + Lipoyl-carrier protein E2 <=> [Lipoyl-carrier protein E2]-N6-octanoyl-L-lysine + AMP + Diphosphate (R12429, EC 6.3.1.20). Catalysed by lipoate---protein ligase: lplA (SERRSCBI_10275).
Retinol <=> Retinal. Retinol + NAD+ <=> Retinal + NADH + H+ (R02124, EC 1.1.1.1). Catalysed by S-(hydroxymethyl)glutathione dehydrogenase / alcohol dehydrogenase: SERRSCBI_07280; alcohol dehydrogenase, propanol-preferring: SERRSCBI_11260.
CoA <=> Acyl-carrier protein. CoA + Apo-[acyl-carrier protein] <=> Adenosine 3',5'-bisphosphate + Acyl-carrier protein (R01625, EC 2.7.8.7). Catalysed by holo-[acyl-carrier protein] synthase: acpS (SERRSCBI_18330); enterobactin synthetase component D / holo-[acyl-carrier protein] synthase: SERRSCBI_15505.
Acyl-carrier protein <=> Pantetheine 4'-phosphate. Acyl-carrier protein + H2O <=> Pantetheine 4'-phosphate + Apo-[acyl-carrier protein] (R01623, EC 3.1.4.14). Catalysed by acyl carrier protein phosphodiesterase: SERRSCBI_04645.
Pantetheine 4'-phosphate <=> Dephospho-CoA. Dephospho-CoA + H2O <=> Pantetheine 4'-phosphate + AMP (R03036, EC 3.6.1.9). Catalysed by nucleoside triphosphate diphosphatase: mazG (SERRSCBI_03600).
Acetoacetyl-CoA <=> Acetoacetate. Succinyl-CoA + Acetoacetate <=> Succinate + Acetoacetyl-CoA (R00410, EC 2.8.3.5). Catalysed by 3-oxoacid CoA-transferase subunit A: SERRSCBI_02560; 3-oxoacid CoA-transferase subunit B: SERRSCBI_02565.
Acetoacetyl-CoA <=> (S)-3-Hydroxybutanoyl-CoA. (S)-3-Hydroxybutanoyl-CoA + NADP+ <=> Acetoacetyl-CoA + NADPH + H+ (R01976, EC 1.1.1.157). Catalysed by 3-hydroxybutyryl-CoA dehydrogenase: SERRSCBI_02575, SERRSCBI_08565, SERRSCBI_14880.
(S)-3-Hydroxybutanoyl-CoA <=> (R)-3-Hydroxybutanoyl-CoA (R03276, EC 5.1.2.3). Catalysed by 3-hydroxyacyl-CoA dehydrogenase / enoyl-CoA hydratase / 3-hydroxybutyryl-CoA epimerase: fadJ; 3-hydroxyacyl-CoA dehydrogenase / enoyl-CoA hydratase / 3-hydroxybutyryl-CoA epimerase / enoyl-CoA isomerase: fadB.
Crotonoyl-CoA <=> Butanoyl-CoA. Butanoyl-CoA + NAD+ <=> Crotonoyl-CoA + NADH + H+ (R01171, EC 1.3.1.44). Catalysed by enoyl-[acyl-carrier protein] reductase / trans-2-enoyl-CoA reductase (NAD+): SERRSCBI_09230.
3-Oxopropanoate <=> beta-Alanine. L-Alanine + 3-Oxopropanoate <=> Pyruvate + beta-Alanine (R00907, EC 2.6.1.18). Catalysed by beta-alanine--pyruvate transaminase: SERRSCBI_02660.
3-Oxopropanoate <=> beta-Alanine. beta-Alanine + 2-Oxoglutarate <=> 3-Oxopropanoate + L-Glutamate (R00908, EC 2.6.1.19). Catalysed by 4-aminobutyrate aminotransferase: SERRSCBI_20575.
Propanoyl-CoA <=> Propanoyl phosphate. Propanoyl-CoA + Orthophosphate <=> Propanoyl phosphate + CoA (R00921, EC 2.3.1.8). Catalysed by phosphate acetyltransferase: SERRSCBI_16610.
Propanoyl-CoA <=> 2-Methylacetoacetyl-CoA. Propanoyl-CoA + Acetyl-CoA <=> CoA + 2-Methylacetoacetyl-CoA (R00927, EC 2.3.1.16). Catalysed by acetyl-CoA acyltransferase: fadA, fadI.
2,5-Dichloro-4-oxohex-2-enedioate <=> 2,5-Dichloro-carboxymethylenebut-2-en-4-olide. 2,5-Dichloro-carboxymethylenebut-2-en-4-olide + H2O <=> 2,5-Dichloro-4-oxohex-2-enedioate (R06835, EC 3.1.1.45). Catalysed by carboxymethylenebutenolidase: SERRSCBI_01080.
Fumarate <=> L-Aspartate. L-Aspartate <=> Fumarate + Ammonia (R00490, EC 4.3.1.1). Catalysed by aspartate ammonia-lyase: aspA (SERRSCBI_01565).
L-Glutamate <=> L-Glutamine. L-Glutamine + H2O <=> L-Glutamate + Ammonia (R00256, EC 3.5.1.2, 6.3.5.5). Catalysed by glutaminase: SERRSCBI_20140; carbamoyl-phosphate synthase large subunit: carB; carbamoyl-phosphate synthase small subunit: SERRSCBI_03190.
2-Oxoglutaramate <=> 2-Oxoglutarate. 2-Oxoglutaramate + H2O <=> 2-Oxoglutarate + Ammonia (R00269, EC 3.5.1.3). Catalysed by omega-amidase: SERRSCBI_04085.
L-Glutamate <=> D-Glutamate (R00260, EC 5.1.1.3). Catalysed by glutamate racemase: SERRSCBI_22760.
2-Oxoglutarate <=> L-Glutamate. 2 L-Glutamate + NADP+ <=> L-Glutamine + 2-Oxoglutarate + NADPH + H+ (R00114, EC 1.4.1.13). Catalysed by glutamate synthase (NADPH) large chain: gltB; glutamate synthase (NADPH) small chain: gltD.
L-Glutamate <=> (S)-1-Pyrroline-5-carboxylate. (S)-1-Pyrroline-5-carboxylate + NAD+ + 2 H2O <=> L-Glutamate + NADH + H+ (R00707, EC 1.2.1.88). Catalysed by RHH-type transcriptional regulator, proline utilization regulon repressor / proline dehydrogenase / delta 1-pyrroline-5-carboxylate dehydrogenase: putA.
2-Oxoglutarate <=> L-Glutamate. L-Glutamate + NAD+ + H2O <=> 2-Oxoglutarate + Ammonia + NADH + H+ (R00243, EC 1.4.1.3). Catalysed by glutamate dehydrogenase (NAD(P)+): SERRSCBI_11610.
Glyoxylate <=> Glycolate. Glycolate + NADP+ <=> Glyoxylate + NADPH + H+ (R00465, EC 1.1.1.79). Catalysed by glyoxylate/hydroxypyruvate/2-ketogluconate reductase: SERRSCBI_00265; glyoxylate/hydroxypyruvate reductase: SERRSCBI_09115.
(4R)-4-Hydroxy-2-oxoglutarate <=> L-erythro-4-Hydroxyglutamate. L-erythro-4-Hydroxyglutamate + 2-Oxoglutarate <=> (4R)-4-Hydroxy-2-oxoglutarate + L-Glutamate (R05052, EC 2.6.1.1). Catalysed by aspartate aminotransferase: SERRSCBI_08240.
L-erythro-4-Hydroxyglutamate <=> L-1-Pyrroline-3-hydroxy-5-carboxylate. L-1-Pyrroline-3-hydroxy-5-carboxylate + NAD+ + 2 H2O <=> L-erythro-4-Hydroxyglutamate + NADH + H+ (R04444, EC 1.2.1.88). Catalysed by RHH-type transcriptional regulator, proline utilization regulon repressor / proline dehydrogenase / delta 1-pyrroline-5-carboxylate dehydrogenase: putA.
L-erythro-4-Hydroxyglutamate <=> L-1-Pyrroline-3-hydroxy-5-carboxylate. L-1-Pyrroline-3-hydroxy-5-carboxylate + NADP+ + 2 H2O <=> L-erythro-4-Hydroxyglutamate + NADPH + H+ (R04445, EC 1.2.1.88). Catalysed by RHH-type transcriptional regulator, proline utilization regulon repressor / proline dehydrogenase / delta 1-pyrroline-5-carboxylate dehydrogenase: putA.
L-erythro-4-Hydroxyglutamate <=> L-4-Hydroxyglutamate semialdehyde. L-erythro-4-Hydroxyglutamate + NADH + H+ <=> L-4-Hydroxyglutamate semialdehyde + NAD+ + H2O (R05051, EC 1.2.1.88). Catalysed by RHH-type transcriptional regulator, proline utilization regulon repressor / proline dehydrogenase / delta 1-pyrroline-5-carboxylate dehydrogenase: putA.
Pyridoxine <=> Pyridoxine phosphate. ATP + Pyridoxine <=> ADP + Pyridoxine phosphate (R01909, EC 2.7.1.35). Catalysed by pyridoxine kinase: SERRSCBI_10575, SERRSCBI_12060.
Glycine <=> L-2-Amino-3-oxobutanoic acid. Acetyl-CoA + Glycine <=> CoA + L-2-Amino-3-oxobutanoic acid (R00371, EC 2.3.1.29). Catalysed by glycine C-acetyltransferase: SERRSCBI_23045.
Glycine <=> L-Threonine. L-Threonine <=> Glycine + Acetaldehyde (R00751, EC 4.1.2.48). Catalysed by threonine aldolase: SERRSCBI_07980.
L-Threonine <=> L-2-Amino-3-oxobutanoic acid. L-Threonine + NAD+ <=> L-2-Amino-3-oxobutanoic acid + NADH + H+ (R01465, EC 1.1.1.103). Catalysed by threonine 3-dehydrogenase: tdh (SERRSCBI_23040).
Ammonia <=> Hydroxylamine. Ammonia + NAD+ + H2O <=> Hydroxylamine + NADH + H+ (R00143, EC 1.7.99.1). Catalysed by hydroxylamine reductase: SERRSCBI_07995.
Carbamoyl phosphate + Oxamate <=> Oxalureate. Carbamoyl phosphate + Oxamate <=> Orthophosphate + Oxalureate (R02937, EC 2.1.3.5). Catalysed by oxamate carbamoyltransferase: SERRSCBI_04030.
Pyruvate <=> (S)-Lactate. (S)-Lactate + 2 Ferricytochrome c <=> Pyruvate + 2 Ferrocytochrome c + 2 H+ (R00196, EC 1.1.2.3). Catalysed by L-lactate dehydrogenase (cytochrome): lldD (SERRSCBI_19350).
Acetate <=> Acetyl adenylate. ATP + Acetate <=> Diphosphate + Acetyl adenylate (R00316, EC 6.2.1.1). Catalysed by acetyl-CoA synthetase: SERRSCBI_01370.
Acetyl adenylate <=> Acetyl-CoA. Acetyl adenylate + CoA <=> AMP + Acetyl-CoA (R00236, EC 6.2.1.1). Catalysed by acetyl-CoA synthetase: SERRSCBI_01370.
Acetaldehyde <=> Acetate. Acetaldehyde + NAD+ + H2O <=> Acetate + NADH + H+ (R00710, EC 1.2.1.3). Catalysed by alcohol / (R,R)-butanediol / aldehyde dehydrogenase: SERRSCBI_11475.
Acetaldehyde <=> Acetate. Acetaldehyde + NADP+ + H2O <=> Acetate + NADPH + H+ (R00711, EC 1.2.1.-). Catalysed by aldehyde dehydrogenase: SERRSCBI_11265.
Acetaldehyde <=> Phosphonoacetaldehyde. Phosphonoacetaldehyde + H2O <=> Acetaldehyde + Orthophosphate (R00747, EC 3.11.1.1). Catalysed by phosphonoacetaldehyde hydrolase: SERRSCBI_10065.
Methylphosphonate <=> alpha-D-Ribose 1-methylphosphonate 5-triphosphate. ATP + Methylphosphonate <=> alpha-D-Ribose 1-methylphosphonate 5-triphosphate + Adenine (R10185, EC 2.7.8.37). Catalysed by alpha-D-ribose 1-methylphosphonate 5-triphosphate synthase subunit PhnL: SERRSCBI_02135; alpha-D-ribose 1-methylphosphonate 5-triphosphate synthase subunit PhnI: SERRSCBI_02150; alpha-D-ribose 1-methylphosphonate 5-triphosphate synthase subunit PhnH: phnH (SERRSCBI_02155); alpha-D-ribose 1-methylphosphonate 5-triphosphate synthase subunit PhnG: SERRSCBI_02160.
alpha-D-Ribose 1-methylphosphonate 5-triphosphate <=> alpha-D-Ribose 1-methylphosphonate 5-phosphate. alpha-D-Ribose 1-methylphosphonate 5-triphosphate + H2O <=> alpha-D-Ribose 1-methylphosphonate 5-phosphate + Diphosphate (R10186, EC 3.6.1.63). Catalysed by alpha-D-ribose 1-methylphosphonate 5-triphosphate diphosphatase: SERRSCBI_02130.
alpha-D-Ribose 1-methylphosphonate 5-phosphate <=> alpha-D-Ribose 1,2-cyclic phosphate 5-phosphate. alpha-D-Ribose 1-methylphosphonate 5-phosphate + S-Adenosyl-L-methionine + Reduced acceptor <=> alpha-D-Ribose 1,2-cyclic phosphate 5-phosphate + Methane + L-Methionine + 5'-Deoxyadenosine + Acceptor (R10204, EC 4.7.1.1). Catalysed by alpha-D-ribose 1-methylphosphonate 5-phosphate C-P lyase: SERRSCBI_02145.
alpha-D-Ribose 1,2-cyclic phosphate 5-phosphate <=> D-Ribose 1,5-bisphosphate. alpha-D-Ribose 1,2-cyclic phosphate 5-phosphate + H2O <=> D-Ribose 1,5-bisphosphate (R10205, EC 3.1.4.55). Catalysed by phosphoribosyl 1,2-cyclic phosphate phosphodiesterase: phnP (SERRSCBI_02115).
D-Ribose 1,5-bisphosphate <=> 5-Phospho-alpha-D-ribose 1-diphosphate. D-Ribose 1,5-bisphosphate + ATP <=> 5-Phospho-alpha-D-ribose 1-diphosphate + ADP (R06836, EC 2.7.4.23). Catalysed by ribose 1,5-bisphosphokinase: SERRSCBI_02125.
(R)-Lactate <=> Methylglyoxal. (R)-Lactate <=> Methylglyoxal + H2O (R09796, EC 4.2.1.130). Catalysed by D-lactate dehydratase / protein deglycase: SERRSCBI_15625.
Acetyl phosphate <=> Acetate. Acetyl phosphate + H2O <=> Acetate + Orthophosphate (R00317, EC 3.6.1.7). Catalysed by acylphosphatase: SERRSCBI_08425.
Pyruvate <=> Acetyl-CoA. Acetyl-CoA + Formate <=> CoA + Pyruvate (R00212, EC 2.3.1.54). Catalysed by formate C-acetyltransferase: SERRSCBI_08105.
Pyruvate <=> (R)-Lactate. (R)-Lactate + NAD+ <=> Pyruvate + NADH + H+ (R00704, EC 1.1.1.28). Catalysed by D-lactate dehydrogenase (quinone): SERRSCBI_06330; D-lactate dehydrogenase: SERRSCBI_12210.
Pyruvate <=> L-Cysteine. L-Cysteine + H2O <=> Hydrogen sulfide + Pyruvate + Ammonia (R00782, EC 4.4.1.1, 4.4.1.13). Catalysed by cystathionine gamma-lyase: SERRSCBI_07670; cysteine-S-conjugate beta-lyase: SERRSCBI_20290; cysteine-S-conjugate beta-lyase: SERRSCBI_10730, SERRSCBI_13205.
L-Cystine <=> Thiocysteine. L-Cystine + H2O <=> Pyruvate + Ammonia + Thiocysteine (R02408, EC 4.4.1.1, 4.4.1.13). Catalysed by cystathionine gamma-lyase: SERRSCBI_07670; cysteine-S-conjugate beta-lyase: SERRSCBI_20290; cysteine-S-conjugate beta-lyase: SERRSCBI_10730, SERRSCBI_13205.
L-Cysteate <=> 3-Sulfopyruvate. L-Cysteate + 2-Oxoglutarate <=> 3-Sulfopyruvate + L-Glutamate (R02433, EC 2.6.1.1). Catalysed by aspartate aminotransferase: SERRSCBI_08240.
D-Alanine <=> D-Alanyl-D-alanine. ATP + 2 D-Alanine <=> ADP + Orthophosphate + D-Alanyl-D-alanine (R01150, EC 6.3.2.4). Catalysed by D-alanine-D-alanine ligase: ddl (SERRSCBI_03445), SERRSCBI_06345.
Pyruvate <=> Mercaptopyruvate. Mercaptopyruvate + Thioredoxin <=> Hydrogen sulfide + Pyruvate + Thioredoxin disulfide (R03105, EC 2.8.1.2). Catalysed by thiosulfate/3-mercaptopyruvate sulfurtransferase: SERRSCBI_06655.
L-Cysteine <=> D-Cysteine (R00903, EC 5.1.1.10). Catalysed by amino-acid racemase: SERRSCBI_17120.
D-Cysteine <=> Pyruvate. D-Cysteine + H2O <=> Hydrogen sulfide + Ammonia + Pyruvate (R01874, EC 4.4.1.15). Catalysed by D-cysteine desulfhydrase: SERRSCBI_13835.
Pyruvate <=> Acetate. Pyruvate + Ubiquinone + H2O <=> Acetate + Ubiquinol + CO2 (R03145, EC 1.2.5.1). Catalysed by pyruvate dehydrogenase (quinone): SERRSCBI_07985.
3-Sulfinylpyruvate <=> 3-Sulfino-L-alanine. 3-Sulfino-L-alanine + 2-Oxoglutarate <=> 3-Sulfinylpyruvate + L-Glutamate (R02619, EC 2.6.1.1). Catalysed by aspartate aminotransferase: SERRSCBI_08240.
L-Cysteine + [Enzyme]-cysteine <=> [Enzyme]-S-sulfanylcysteine. [Enzyme]-cysteine + L-Cysteine <=> [Enzyme]-S-sulfanylcysteine + L-Alanine (R07460, EC 2.8.1.7). Catalysed by cysteine desulfurase: SERRSCBI_18160.
Pyruvate <=> (R)-Lactate. (R)-Lactate + Quinone <=> Pyruvate + Hydroquinone (R11591, EC 1.1.5.12). Catalysed by D-lactate dehydrogenase (quinone): SERRSCBI_06330.
Mercaptopyruvate <=> L-Cysteine. L-Cysteine + 2-Oxoglutarate <=> Mercaptopyruvate + Glutamate (R00896, EC 2.6.1.1). Catalysed by aspartate aminotransferase: SERRSCBI_08240.
Phosphoenolpyruvate <=> Pyruvate. Nucleoside triphosphate + Pyruvate <=> NDP + Phosphoenolpyruvate (R02320, EC 2.7.1.40). Catalysed by pyruvate kinase: SERRSCBI_10400, SERRSCBI_13090.
Oxaloacetate <=> L-Aspartate. L-Aspartate + H2O + Oxygen <=> Oxaloacetate + Ammonia + Hydrogen peroxide (R00357, EC 1.4.3.16). Catalysed by L-aspartate oxidase: SERRSCBI_18390.
2-Oxoglutarate <=> Succinyl-CoA. 2-Oxoglutarate + CoA + NAD+ <=> Succinyl-CoA + CO2 + NADH + H+ (R08549, EC 1.2.1.105). Catalysed by 2-oxoglutarate dehydrogenase E1 component: sucA; dihydrolipoyl dehydrogenase: SERRSCBI_20005, SERRSCBI_22800; 2-oxoglutarate dehydrogenase E2 component (dihydrolipoamide succinyltransferase): SERRSCBI_05825.
D-Glutamate <=> D-Glutamine. D-Glutamine + H2O <=> D-Glutamate + Ammonia (R01579, EC 3.5.1.2). Catalysed by glutaminase: SERRSCBI_20140.
L-Glutamine <=> D-Glutamine (R00579, EC 5.1.1.10). Catalysed by amino-acid racemase: SERRSCBI_17120.
Long-chain acyl-[acyl-carrier protein] <=> 5'-Methylthioadenosine. Acyl-[acyl-carrier protein] + S-Adenosyl-L-methionine <=> Acyl-carrier protein + 5'-Methylthioadenosine + N-Acyl-L-homoserine lactone (R08940, EC 2.3.1.184). Catalysed by acyl homoserine lactone synthase: SERRSCBI_00315.
Succinate semialdehyde <=> 2,4-Dihydroxyhept-2-enedioate. Succinate semialdehyde + Pyruvate <=> 2,4-Dihydroxyhept-2-enedioate (R01647, EC 4.1.2.52). Catalysed by 4-hydroxy-2-oxoheptanedioate aldolase: SERRSCBI_02775.
2-Methylprop-2-enoyl-CoA <=> (S)-3-Hydroxyisobutyryl-CoA. 2-Methylprop-2-enoyl-CoA + H2O <=> (S)-3-Hydroxyisobutyryl-CoA (R04224, EC 4.2.1.17). Catalysed by enoyl-CoA hydratase: SERRSCBI_14870; 3-hydroxyacyl-CoA dehydrogenase / enoyl-CoA hydratase / 3-hydroxybutyryl-CoA epimerase: fadJ; 3-hydroxyacyl-CoA dehydrogenase / enoyl-CoA hydratase / 3-hydroxybutyryl-CoA epimerase / enoyl-CoA isomerase: fadB.
(S)-Methylmalonate semialdehyde <=> Propanoyl-CoA. (S)-Methylmalonate semialdehyde + CoA + NAD+ <=> Propanoyl-CoA + CO2 + NADH + H+ (R00935, EC 1.2.1.27). Catalysed by malonate-semialdehyde dehydrogenase (acetylating) / methylmalonate-semialdehyde dehydrogenase: SERRSCBI_02655, SERRSCBI_22375.
(S)-Methylmalonate semialdehyde <=> L-3-Aminoisobutanoate. L-Alanine + (S)-Methylmalonate semialdehyde <=> Pyruvate + L-3-Aminoisobutanoate (R04187, EC 2.6.1.18). Catalysed by beta-alanine--pyruvate transaminase: SERRSCBI_02660.
D-Phenylalanine <=> Phenylpyruvate. D-Phenylalanine + H2O + Quinone <=> Phenylpyruvate + Ammonia + Hydroquinone (R01374, EC 1.4.5.1). Catalysed by D-amino-acid dehydrogenase: SERRSCBI_12960.
Phenylacetic acid <=> Phenylacetaldehyde. Phenylacetaldehyde + NAD+ + H2O <=> Phenylacetic acid + NADH + H+ (R02536, EC 1.2.1.39). Catalysed by phenylacetaldehyde dehydrogenase: SERRSCBI_04355.
2,5-Dihydroxybenzoate <=> Maleylpyruvate. 2,5-Dihydroxybenzoate + Oxygen <=> Maleylpyruvate (R02656, EC 1.13.11.4). Catalysed by gentisate 1,2-dioxygenase: SERRSCBI_16215.
3-Fumarylpyruvate <=> Fumarate + Pyruvate. 3-Fumarylpyruvate + H2O <=> Fumarate + Pyruvate (R01085, EC 3.7.1.20). Catalysed by fumarylpyruvate hydrolase: SERRSCBI_16210.
L-Phenylalanine <=> N-Acetyl-L-phenylalanine. Acetyl-CoA + L-Phenylalanine <=> CoA + N-Acetyl-L-phenylalanine (R00693, EC 2.3.1.53). Catalysed by L-phenylalanine/L-methionine N-acetyltransferase: SERRSCBI_22325.
L-Phenylalanine <=> 2-Phenylacetamide. L-Phenylalanine + Oxygen <=> 2-Phenylacetamide + CO2 (R00698, EC 1.11.1.21). Catalysed by catalase-peroxidase: SERRSCBI_15680.
4-Hydroxyphenylacetaldehyde <=> 4-Hydroxyphenylacetate. 4-Hydroxyphenylacetaldehyde + NAD+ + H2O <=> 4-Hydroxyphenylacetate + NADH + H+ (R02695, EC 1.2.1.39). Catalysed by phenylacetaldehyde dehydrogenase: SERRSCBI_04355.
4-Hydroxyphenylacetate <=> 3,4-Dihydroxyphenylacetate. 4-Hydroxyphenylacetate + Oxygen + NADH + H+ <=> 3,4-Dihydroxyphenylacetate + NAD+ + H2O (R02698, EC 1.14.14.9). Catalysed by 4-hydroxyphenylacetate 3-monooxygenase: SERRSCBI_02790; flavin reductase (NADH): SERRSCBI_02795.
Mandelonitrile <=> Prunasin. Prunasin + H2O <=> Mandelonitrile + D-Glucose (R02558, EC 3.2.1.21). Catalysed by beta-glucosidase: SERRSCBI_06365.
Prunasin <=> Amygdalin. Prunasin + D-Glucose <=> Amygdalin + H2O (R02985, EC 3.2.1.21). Catalysed by beta-glucosidase: SERRSCBI_06365.
Quercetin <=> Isoquercitrin. Isoquercitrin + H2O <=> Quercetin + beta-D-Glucose (R13065, EC 3.2.1.21). Catalysed by beta-glucosidase: SERRSCBI_06365.
4-Coumaryl alcohol <=> p-Hydroxyphenyl lignin (R04007, EC 1.11.1.21). Catalysed by catalase-peroxidase: SERRSCBI_15680.
Coniferyl alcohol <=> Guaiacyl lignin (R02596, EC 1.11.1.21). Catalysed by catalase-peroxidase: SERRSCBI_15680.
Sinapyl alcohol <=> Syringyl lignin (R03919, EC 1.11.1.21). Catalysed by catalase-peroxidase: SERRSCBI_15680.
Itaconate <=> Itaconyl-CoA. ATP + Itaconate + CoA <=> ADP + Orthophosphate + Itaconyl-CoA (R02404, EC 6.2.1.5). Catalysed by succinyl-CoA synthetase alpha subunit: SERRSCBI_05835; succinyl-CoA synthetase beta subunit: sucC.
Glycerone phosphate <=> Methylglyoxal. Glycerone phosphate <=> Methylglyoxal + Orthophosphate (R01016, EC 4.2.3.3). Catalysed by methylglyoxal synthase: SERRSCBI_08400.
2-Deoxy-5-keto-D-gluconic acid 6-phosphate <=> 2-Deoxy-5-keto-D-gluconic acid. 2-Deoxy-5-keto-D-gluconic acid + ATP <=> 2-Deoxy-5-keto-D-gluconic acid 6-phosphate + ADP (R05661, EC 2.7.1.92). Catalysed by 5-dehydro-2-deoxygluconokinase: SERRSCBI_22360.
D-Ribulose 5-phosphate <=> D-Ribulose. ATP + D-Ribulose <=> ADP + D-Ribulose 5-phosphate (R01526, EC 2.7.1.47). Catalysed by D-ribulokinase: SERRSCBI_22575.
GTP <=> GMP. GTP + H2O <=> GMP + Diphosphate (R00426, EC 3.6.1.9). Catalysed by nucleoside triphosphate diphosphatase: mazG.
GTP <=> Guanosine 3'-diphosphate 5'-triphosphate. ATP + GTP <=> AMP + Guanosine 3'-diphosphate 5'-triphosphate (R00429, EC 2.7.6.5). Catalysed by GTP pyrophosphokinase: relA (SERRSCBI_03595); GTP diphosphokinase / guanosine-3',5'-bis(diphosphate) 3'-diphosphatase: SERRSCBI_23205.
Guanosine 3'-diphosphate 5'-triphosphate <=> Guanosine 3',5'-bis(diphosphate). Guanosine 3'-diphosphate 5'-triphosphate + H2O <=> Guanosine 3',5'-bis(diphosphate) + Orthophosphate (R03409, EC 3.6.1.11, 3.6.1.40). Catalysed by exopolyphosphatase / guanosine-5'-triphosphate,3'-diphosphate pyrophosphatase: SERRSCBI_00685, SERRSCBI_17750.
Guanosine 3',5'-bis(diphosphate) <=> GDP. Guanosine 3',5'-bis(diphosphate) + H2O <=> GDP + Diphosphate (R00336, EC 3.1.7.2). Catalysed by GTP diphosphokinase / guanosine-3',5'-bis(diphosphate) 3'-diphosphatase: SERRSCBI_23205.
GDP <=> GTP. GTP + Pyruvate <=> GDP + Phosphoenolpyruvate (R00430, EC 2.7.1.40). Catalysed by pyruvate kinase: SERRSCBI_10400, SERRSCBI_13090.
GTP <=> 3',5'-Cyclic GMP. GTP <=> 3',5'-Cyclic GMP + Diphosphate (R00434, EC 4.6.1.1). Catalysed by adenylate cyclase, class 1: cyaA (SERRSCBI_00790).
3',5'-Cyclic GMP <=> GMP. 3',5'-Cyclic GMP + H2O <=> GMP (R01234, EC 3.1.4.17). Catalysed by 3',5'-cyclic-nucleotide phosphodiesterase: SERRSCBI_05750.
GMP <=> Guanosine. ATP + Guanosine <=> ADP + GMP (R01228, EC 2.7.1.73). Catalysed by inosine kinase: SERRSCBI_05125.
Guanine <=> GMP. GMP + Diphosphate <=> Guanine + 5-Phospho-alpha-D-ribose 1-diphosphate (R01229, EC 2.4.2.22, 2.4.2.8). Catalysed by hypoxanthine phosphoribosyltransferase: SERRSCBI_19970; xanthine phosphoribosyltransferase: SERRSCBI_04250.
Xanthine <=> Xanthosine 5'-phosphate. Xanthosine 5'-phosphate + Diphosphate <=> Xanthine + 5-Phospho-alpha-D-ribose 1-diphosphate (R02142, EC 2.4.2.22, 2.4.2.8). Catalysed by hypoxanthine phosphoribosyltransferase: SERRSCBI_19970; xanthine phosphoribosyltransferase: SERRSCBI_04250.
Xanthosine 5'-phosphate <=> Xanthosine. Xanthosine 5'-phosphate + H2O <=> Xanthosine + Orthophosphate (R02719, EC 3.1.3.5). Catalysed by 5'-nucleotidase: SERRSCBI_05625; 5'/3'-nucleotidase: surE; 5'-nucleotidase / UDP-sugar diphosphatase: ushA.
Xanthosine <=> Xanthine. Xanthosine + Orthophosphate <=> Xanthine + alpha-D-Ribose 1-phosphate (R02297, EC 2.4.2.1). Catalysed by purine-nucleoside phosphorylase: SERRSCBI_20355; purine-nucleoside phosphorylase: SERRSCBI_02955; purine/pyrimidine-nucleoside phosphorylase: SERRSCBI_04545.
dGTP <=> dGMP. dGTP + H2O <=> dGMP + Diphosphate (R01855, EC 3.6.1.-). Catalysed by XTP/dITP diphosphohydrolase: SERRSCBI_20120.
dGTP <=> Deoxyguanosine. dGTP + H2O <=> Deoxyguanosine + Triphosphate (R01856, EC 3.1.5.1). Catalysed by dGTPase: dgt (SERRSCBI_03575), SERRSCBI_10920.
Deoxyguanosine <=> dGMP. dGMP + H2O <=> Deoxyguanosine + Orthophosphate (R01968, EC 3.1.3.5, 3.1.3.89). Catalysed by 5'-nucleotidase: SERRSCBI_05625; 5'/3'-nucleotidase: surE; 5'-deoxynucleotidase: SERRSCBI_16580; 5'-nucleotidase / UDP-sugar diphosphatase: ushA.
Deoxyguanosine <=> Guanine. Deoxyguanosine + Orthophosphate <=> Guanine + 2-Deoxy-D-ribose 1-phosphate (R01969, EC 2.4.2.1). Catalysed by purine-nucleoside phosphorylase: SERRSCBI_20355; purine-nucleoside phosphorylase: SERRSCBI_02955.
GTP <=> dGTP. GTP + Formate <=> dGTP + CO2 + H2O (R11633, EC 1.1.98.6). Catalysed by ribonucleoside-triphosphate reductase (formate): SERRSCBI_02190.
Dihydrofolate <=> Folate. Dihydrofolate + NAD+ <=> Folate + NADH + H+ (R02235, EC 1.5.1.3). Catalysed by dihydrofolate reductase: folA.
Folate <=> Tetrahydrofolate. Tetrahydrofolate + 2 NAD+ <=> Folate + 2 NADH + 2 H+ (R00937, EC 1.5.1.3). Catalysed by dihydrofolate reductase: folA.
Tetrahydrofolate <=> 10-Formyltetrahydrofolate. 10-Formyltetrahydrofolate + H2O <=> Formate + Tetrahydrofolate (R00944, EC 3.5.1.10). Catalysed by formyltetrahydrofolate deformylase: purU (SERRSCBI_12800).
Folinic acid <=> 5,10-Methenyltetrahydrofolate. ATP + Folinic acid + H+ <=> ADP + Orthophosphate + 5,10-Methenyltetrahydrofolate (R02301, EC 6.3.3.2). Catalysed by 5-formyltetrahydrofolate cyclo-ligase: SERRSCBI_19615.
Tetrahydrofolate <=> 10-Formyltetrahydrofolate. L-Methionyl-tRNA + 10-Formyltetrahydrofolate <=> Tetrahydrofolate + N-Formylmethionyl-tRNA (R03940, EC 2.1.2.9). Catalysed by methionyl-tRNA formyltransferase: fmt (SERRSCBI_21630).
Tetrahydrofolate <=> 5,10-Methenyltetrahydrofolate. 5'-Phosphoribosylglycinamide + 5,10-Methenyltetrahydrofolate + H2O <=> 5'-Phosphoribosyl-N-formylglycinamide + Tetrahydrofolate (R04326, EC 2.1.2.2). Catalysed by phosphoribosylglycinamide formyltransferase 1: purN.
Folate <=> Tetrahydrofolate. Tetrahydrofolate + 2 NADP+ <=> Folate + 2 NADPH + 2 H+ (R00940, EC 1.5.1.3). Catalysed by dihydrofolate reductase: folA.
Dihydrofolate <=> Folate. Dihydrofolate + NADP+ <=> Folate + NADPH + H+ (R02236, EC 1.5.1.3). Catalysed by dihydrofolate reductase: folA.
Thiosulfate <=> Sulfite. Thiosulfate + Cyanide ion <=> Sulfite + Thiocyanate (R01931, EC 2.8.1.1). Catalysed by thiosulfate/3-mercaptopyruvate sulfurtransferase: SERRSCBI_06655; thiosulfate sulfurtransferase: glpE (SERRSCBI_22250).
P1,P4-Bis(5'-adenosyl)tetraphosphate <=> ADP. P1,P4-Bis(5'-adenosyl)tetraphosphate + H2O <=> 2 ADP (R00125, EC 3.6.1.41). Catalysed by bis(5'-nucleosyl)-tetraphosphatase (symmetrical): apaH (SERRSCBI_03235).
AMP <=> Adenine. AMP + H2O <=> Adenine + D-Ribose 5-phosphate (R00182, EC 3.2.2.4). Catalysed by AMP nucleosidase: SERRSCBI_15370; pyrimidine/purine-5'-nucleotide nucleosidase: SERRSCBI_18990.
Adenosine <=> Adenine. Adenosine + Orthophosphate <=> Adenine + alpha-D-Ribose 1-phosphate (R01561, EC 2.4.2.1). Catalysed by purine-nucleoside phosphorylase: SERRSCBI_20355; purine-nucleoside phosphorylase: SERRSCBI_02955; purine-nucleoside/S-methyl-5'-thioadenosine phosphorylase / adenosine deaminase: SERRSCBI_03960; purine/pyrimidine-nucleoside phosphorylase: SERRSCBI_04545.
AMP <=> Adenine. AMP + Diphosphate <=> Adenine + 5-Phospho-alpha-D-ribose 1-diphosphate (R00190, EC 2.4.2.7). Catalysed by adenine phosphoribosyltransferase: SERRSCBI_05075.
ATP <=> AMP. ATP + H2O <=> AMP + Diphosphate (R00087, EC 3.6.1.9). Catalysed by nucleoside triphosphate diphosphatase: mazG.
ATP <=> 3',5'-Cyclic AMP. ATP <=> 3',5'-Cyclic AMP + Diphosphate (R00089, EC 4.6.1.1). Catalysed by adenylate cyclase, class 1: cyaA.
3',5'-Cyclic AMP <=> AMP. 3',5'-Cyclic AMP + H2O <=> AMP (R00191, EC 3.1.4.17, 3.1.4.53). Catalysed by 3',5'-cyclic-nucleotide phosphodiesterase: SERRSCBI_05750; 3',5'-cyclic-AMP phosphodiesterase: SERRSCBI_20405.
dATP <=> dADP. dATP + Pyruvate <=> dADP + Phosphoenolpyruvate (R01138, EC 2.7.1.40). Catalysed by pyruvate kinase: SERRSCBI_10400, SERRSCBI_13090.

The pathway described above: Metabolic pathways - Serratia sp. SCBI
KEGG pathway sers01100
